Fructose and mannose metabolism in Eggerthella sp. 51 9 & CAG:209 (metagenomic species pangenome msp_0800)
Subsystem of Gut microbiome atlas model msp_0800, a genome-scale metabolic model of Eggerthella sp. 51 9 & CAG:209 (metagenomic species pangenome msp_0800). It holds 8 reactions.
The model file names no subsystems; reactions are grouped by the subsystem or pathway that their identifiers have in BiGG, VMH, KEGG or MetaCyc, so a group may be only a fragment of its pathway.

- NAD + Sorbitol <=> NADH + H+ + D-Fructose in the cytosol. D-Glucitol:NAD+ 2-oxidoreductase (EC 1.1.1.14, 1.1.1.15), no gene assigned.
- GTP + D-Mannose1-phosphate <=> PPi + GDP-mannose in the cytosol. GTP:alpha-D-mannose-1-phosphate guanylyltransferase (EC 2.7.7.13), no gene assigned.
- ATP + D-Mannose => ADP + D-mannose-6-phosphate in the cytosol. ATP:D-glucose 6-phosphotransferase (EC 2.7.1.1, 2.7.1.7), no gene assigned.
- L-Rhamnose <=> L-Rhamnulose in the cytosol. L-Rhamnose ketol-isomerase (EC 5.3.1.14), no gene assigned.
- ATP + L-Rhamnulose <=> ADP + L-Rhamnulose 1-phosphate in the cytosol. ATP:L-rhamnulose 1-phosphotransferase (EC 2.7.1.5), no gene assigned.
- L-Rhamnulose 1-phosphate <=> Glycerone-phosphate + L-Lactaldehyde in the cytosol. L-Rhamnulose-1-phosphate lactaldehyde-lyase (EC 4.1.2.19), no gene assigned.
- D-fructose-1-phosphate => Glycerone-phosphate + D-Glyceraldehyde in the cytosol. D-Fructose 1-phosphate D-glyceraldehyde-3-phosphate-lyase (EC 4.1.2.13), no gene assigned.
- H+ + Sorbitol + Protein N-pros-phosphohistidine => Sorbitol 6-phosphate + Protein histidine in the cytosol. Protein-N(pai)-phosphohistidine:sugar N(pai)-phosphotransferase (EC 2.7.1.69), no gene assigned.